One subsystem of Path2Models BMID000000141344, a genome-scale metabolic model of Thermobaculum terrenum (strain ATCC BAA-798 / YNP1): 32 reactions and 51 genes.
The model assigns no subsystems; reactions are grouped by the KEGG pathway of their KEGG reaction, so a group may be only a fragment of its pathway. Arrows are two-way because the pipeline did not curate directions.

reaction | equation | compartment | EC | gene rule | PMID
isocitrate hydro-lyase (cis-aconitate-forming) | H2O + cis-aconitate(3-) <-> isocitrate(3-) | intracellular | 4.2.1.3 | Tter_1224 | -
citrate hydro-lyase (cis-aconitate-forming) | H2O + cis-aconitate(3-) <-> citrate | intracellular | 4.2.1.3, 4.2.1.4 | Tter_1224 or MetaCyc_GHMJ_1264_MONOMER | -
acetyl-CoA:oxaloacetate C-acetyltransferase (thioester-hydrolysing) | H2O + acetyl-CoA(4-) + oxaloacetate <-> H(+) + CoA + citrate | intracellular | 2.3.3.1, 2.3.3.3, 4.1.3.7 | Tter_1189 or MetaCyc_GHMJ_1229_MONOMER | -
Acetyl-CoA:acetyl-CoA C-acetyltransferase | CoA + acetoacetyl-CoA(4-) <-> 2 acetyl-CoA(4-) | intracellular | 2.3.1.16, 2.3.1.9 | Tter_0363 | -
(3S)-3-carboxy-3-hydroxypropanoyl-CoA glyoxylate-lyase (acetyl-CoA-forming) | acetyl-CoA(4-) + glyoxylate <-> (S)-malyl-CoA | intracellular | 4.1.3.24 | - | -
(S)-Malate:CoA ligase (ADP-forming) | CoA + ATP + (S)-malate <-> (S)-malyl-CoA + ADP + phosphate | intracellular | 6.2.1.9 | MetaCyc_GHMJ_295_MONOMER | -
L-Glutamate:ammonia ligase (ADP-forming) | H(+) + L-glutamine zwitterion + ADP + phosphate <-> NH4(+) + ATP + L-glutamate | intracellular | 6.3.1.2 | Tter_1389 or Tter_1390 or MetaCyc_GHMJ_1431_MONOMER or MetaCyc_GHMJ_1430_MONOMER | -
L-glutamate:ferredoxin oxidoreductase (transaminating) | 2 H(+) + 2 reduced ferredoxin + 2-oxoglutarate + L-glutamine zwitterion <-> 2 oxidized ferredoxin + 2 L-glutamate | intracellular | 1.4.7.1 | Tter_0474 or MetaCyc_GHMJ_481_MONOMER or MetaCyc_GHMJ_482_MONOMER | -
glycine synthase | glycine + (6S)-5,6,7,8-tetrahydrofolate + NAD(+) <-> NADH(2-) + CO(2) + NH4(+) + (6R)-5,10-methylenetetrahydrofolate | intracellular | 1.4.4.2, 1.8.1.4, 2.1.2.10 | Tter_1497 or Tter_1496 or MetaCyc_GHMJ_1543_MONOMER | -
Formate:NAD+ oxidoreductase | formate + NAD(+) <-> NADH(2-) + CO(2) | intracellular | 1.2.1.2 | Tter_0611 or Tter_0612 or Tter_0860 or Tter_0861 or Tter_1538 or MetaCyc_GHMJ_2600_MONOMER or MetaCyc_GHMJ_882_MONOMER or MetaCyc_GHMJ_621_MONOMER | -
Formate:ferricytochrome-b1 oxidoreductase | H(+) + CO(2) + ferrocytochrome b1 <-> formate + ferricytochrome b1 | intracellular | 1.2.2.1 | MetaCyc_GHMJ_2600_MONOMER or MetaCyc_GHMJ_882_MONOMER | -
N-Formyl-L-kynurenine amidohydrolase | H(+) + L-kynurenine zwitterion + formate <-> N-formyl-L-kynurenine zwitterion + H2O | intracellular | 3.5.1.9 | Tter_1205 | -
10-Formyltetrahydrofolate amidohydrolase | H2O + 10-formyltetrahydrofolate(2-) <-> H(+) + formate + (6S)-5,6,7,8-tetrahydrofolate | intracellular | 3.5.1.10 | Tter_0375 or MetaCyc_GHMJ_382_MONOMER | -
5,10-Methylenetetrahydrofolate:glycine hydroxymethyltransferase | (6R)-5,10-methylenetetrahydrofolate + H2O + glycine <-> L-serine + (6S)-5,6,7,8-tetrahydrofolate | intracellular | 2.1.2.1 | Tter_0031 or Tter_1496 or MetaCyc_GHMJ_31_MONOMER | -
L-Serine:glyoxylate aminotransferase | L-serine + glyoxylate <-> glycine + 3-hydroxypyruvate | intracellular | 2.6.1.45 | Tter_0031 or MetaCyc_GHMJ_1392_MONOMER | -
D-Glycerate:NAD+ 2-oxidoreductase | H(+) + NADH(2-) + 3-hydroxypyruvate <-> D-glycerate + NAD(+) | intracellular | 1.1.1.26, 1.1.1.29, 1.1.1.79, 1.1.1.81 | Tter_0099 or Tter_0350 | -
D-Glycerate:NADP+ 2-oxidoreductase | H(+) + 3-hydroxypyruvate + NADPH <-> D-glycerate + NADP(+) | intracellular | 1.1.1.79, 1.1.1.81, 1.1.1.92 | Tter_0099 or Tter_0350 or MetaCyc_GHMJ_99_MONOMER | -
(R)-Glycerate:NAD+ oxidoreductase | H(+) + NADH(2-) + 2-hydroxy-3-oxopropanoate <-> D-glycerate + NAD(+) | intracellular | 1.1.1.-, 1.1.1.60 | Tter_1923 or MetaCyc_GHMJ_1984_MONOMER | -
(R)-Glycerate:NADP+ oxidoreductase | H(+) + 2-hydroxy-3-oxopropanoate + NADPH <-> D-glycerate + NADP(+) | intracellular | 1.1.1.60 | Tter_1923 or MetaCyc_GHMJ_1984_MONOMER | -
glycolate:NADP+ oxidoreductase | H(+) + NADPH + glyoxylate <-> glycolate + NADP(+) | intracellular | 1.1.1.26, 1.1.1.79 | Tter_0160 or Tter_0161 or Tter_0162 or Tter_0350 or Tter_0409 or Tter_0568 | -
Glycolate:oxygen 2-oxidoreductase | hydrogen peroxide + glyoxylate <-> glycolate + dioxygen | intracellular | 1.1.3.-, 1.1.3.15 | Tter_0160 or Tter_0161 or Tter_0162 or Tter_0409 or Tter_0568 or Tter_0350 | -
Glycolate:NAD+ oxidoreductase | H(+) + NADH(2-) + glyoxylate <-> glycolate + NAD(+) | intracellular | 1.1.1.26, 1.1.1.29, 1.1.1.79 | Tter_0350 or Tter_0160 or Tter_0161 or Tter_0162 or Tter_0409 or Tter_0568 or MetaCyc_GHMJ_357_MONOMER | -
glycolate:acceptor 2-oxidoreductase | AH2 + glyoxylate <-> glycolate + an oxidized electron acceptor | intracellular | 1.1.99.14 | Tter_0160 or Tter_0161 or Tter_0162 or Tter_0350 or Tter_0409 or Tter_0568 | -
(S)-malate:NAD+ oxidoreductase | H(+) + NADH(2-) + oxaloacetate <-> NAD(+) + (S)-malate | intracellular | 1.1.1.299, 1.1.1.37, 1.1.1.38 | MetaCyc_GHMJ_508_MONOMER | -
D-Ribulose 1,5-bisphosphate oxygenase | 2 H(+) + 3-phospho-D-glycerate + 2-phosphonatoglycolate(3-) <-> D-ribulose 1,5-bisphosphate(4-) + dioxygen | intracellular | 4.1.1.-, 4.1.1.39 | Tter_0298 | -
hydrogen-peroxide:hydrogen-peroxide oxidoreductase | 2 H2O + dioxygen <-> 2 hydrogen peroxide | intracellular | 1.11.1.21, 1.11.1.6 | MetaCyc_GHMJ_1356_MONOMER | -
hydroxypyruvate aldose-ketose-isomerase | 3-hydroxypyruvate <-> 2-hydroxy-3-oxopropanoate | intracellular | 5.3.1.22 | Tter_1924 or MetaCyc_GHMJ_1985_MONOMER | -
(R)-Methylmalonyl-CoA CoA-carbonylmutase | succinyl-CoA(5-) <-> (R)-methylmalonyl-CoA(5-) | intracellular | 5.4.99.2 | Tter_1622 or Tter_1672 or Tter_1673 | -
Methylmalonyl-CoA epimerase | (R)-methylmalonyl-CoA(5-) <-> (S)-methylmalonyl-CoA(5-) | intracellular | 5.1.99.1 | Tter_1623 | -
4-hydroxy-2-oxoglutarate glyoxylate-lyase (pyruvate-forming) | pyruvate + glyoxylate <-> 4-hydroxy-2-oxoglutarate(2-) | intracellular | 4.1.1.3, 4.1.2.14, 4.1.3.16 | Tter_2730 | -
(2S)-ethylmalonyl-CoA epimerase | (2S)-ethylmalonyl-CoA <-> (S)-ethylmalonyl-CoA | intracellular | 5.1.99.1 | Tter_1623 | -
(3R)-3-Hydroxybutanoyl-CoA hydro-lyase | H2O + crotonoyl-CoA(4-) <-> (R)-3-hydroxybutanoyl-CoA(4-) | intracellular | 1.1.1.36, 4.2.1.55 | - | -

Subsystem: Glyoxylate and dicarboxylate metabolism